D-Arginine and D-ornithine metabolism in an organism or community that the file does not name
Subsystem of bin_151 (hariszaf/microbetag), a genome-scale metabolic model of an organism or community that the file does not name. It holds 4 reactions and 5 genes.
The model file names no subsystems; reactions are grouped by the subsystem or pathway that their identifiers have in BiGG, VMH, KEGG or MetaCyc, so a group may be only a fragment of its pathway.

1. ORNR
   Ornithine => D-Ornithine  (cytosol)
   Genes: bin_151_peg_1223 or bin_151_peg_651

2. O45AM
   D-Ornithine => (2R,4S)-2,4-diaminopentanoate + H+  (cytosol)
   Genes: bin_151_peg_413 and bin_151_peg_414

3. DOP2
   (2R,4S)-2,4-diaminopentanoate + H2O + NAD+ => 2-amino-4-oxopentanoate + NADH + Ammonium  (cytosol)

4. A24T
   2-amino-4-oxopentanoate + CoA => Acetyl-CoA + D-Alanine  (cytosol)
   Genes: bin_151_peg_411